# Metabolic pathways - Streptococcus nidrosiense (part 3 of 3)
KEGG pathway snid01100
Organism: Streptococcus nidrosiense (Prokaryotes > Bacteria > Bacilli > Streptococcus)
Projected from a reference pathway through KEGG orthologs, so not all of it need apply to this organism.
Only part of this genome's gene assignments is listed here.

## Further reactions
2-Oxoglutarate <=> Succinyl-CoA. 2-Oxoglutarate + CoA + NAD+ <=> Succinyl-CoA + CO2 + NADH + H+ (R08549, EC 1.2.1.105). Catalysed by dihydrolipoyl dehydrogenase: lpdA.
(S)-Malate <=> (S)-Lactate. (S)-Malate <=> (S)-Lactate + CO2 (R11074, EC 4.1.1.101). Catalysed by malolactic enzyme: AAFQ93_00965.
GDP <=> GTP. GTP + Pyruvate <=> GDP + Phosphoenolpyruvate (R00430, EC 2.7.1.40). Catalysed by pyruvate kinase: pyk.
Guanine <=> GMP. GMP + Diphosphate <=> Guanine + 5-Phospho-alpha-D-ribose 1-diphosphate (R01229, EC 2.4.2.8). Catalysed by hypoxanthine phosphoribosyltransferase: hpt (AAFQ93_01855).
Xanthine <=> Xanthosine 5'-phosphate. Xanthosine 5'-phosphate + Diphosphate <=> Xanthine + 5-Phospho-alpha-D-ribose 1-diphosphate (R02142, EC 2.4.2.8). Catalysed by hypoxanthine phosphoribosyltransferase: hpt.
Xanthosine <=> Xanthine. Xanthosine + Orthophosphate <=> Xanthine + alpha-D-Ribose 1-phosphate (R02297, EC 2.4.2.1). Catalysed by purine-nucleoside phosphorylase: deoD.
Deoxyguanosine <=> Guanine. Deoxyguanosine + Orthophosphate <=> Guanine + 2-Deoxy-D-ribose 1-phosphate (R01969, EC 2.4.2.1). Catalysed by purine-nucleoside phosphorylase: deoD.
GTP <=> dGTP. GTP + Formate <=> dGTP + CO2 + H2O (R11633, EC 1.1.98.6). Catalysed by ribonucleoside-triphosphate reductase (formate): nrdD (AAFQ93_02300).
Tetrahydrofolate <=> 10-Formyltetrahydrofolate. L-Methionyl-tRNA + 10-Formyltetrahydrofolate <=> Tetrahydrofolate + N-Formylmethionyl-tRNA (R03940, EC 2.1.2.9). Catalysed by methionyl-tRNA formyltransferase: fmt (AAFQ93_09200).
Tetrahydrofolate <=> 5,10-Methenyltetrahydrofolate. 5'-Phosphoribosylglycinamide + 5,10-Methenyltetrahydrofolate + H2O <=> 5'-Phosphoribosyl-N-formylglycinamide + Tetrahydrofolate (R04326, EC 2.1.2.2). Catalysed by phosphoribosylglycinamide formyltransferase 1: purN.
Adenosine <=> Adenine. Adenosine + Orthophosphate <=> Adenine + alpha-D-Ribose 1-phosphate (R01561, EC 2.4.2.1). Catalysed by purine-nucleoside phosphorylase: deoD.
AMP <=> Adenine. AMP + Diphosphate <=> Adenine + 5-Phospho-alpha-D-ribose 1-diphosphate (R00190, EC 2.4.2.7). Catalysed by adenine phosphoribosyltransferase: AAFQ93_04770.
dATP <=> dADP. dATP + Pyruvate <=> dADP + Phosphoenolpyruvate (R01138, EC 2.7.1.40). Catalysed by pyruvate kinase: pyk.
Deoxyadenosine <=> Adenine. Deoxyadenosine + Orthophosphate <=> Adenine + 2-Deoxy-D-ribose 1-phosphate (R02557, EC 2.4.2.1). Catalysed by purine-nucleoside phosphorylase: deoD.
ATP <=> dATP. ATP + Formate <=> dATP + CO2 + H2O (R11634, EC 1.1.98.6). Catalysed by ribonucleoside-triphosphate reductase (formate): nrdD.
1-(5'-Phosphoribosyl)-5-amino-4-imidazolecarboxamide <=> 5-Amino-4-imidazolecarboxyamide. 1-(5'-Phosphoribosyl)-5-amino-4-imidazolecarboxamide + Diphosphate <=> 5-Amino-4-imidazolecarboxyamide + 5-Phospho-alpha-D-ribose 1-diphosphate (R04378, EC 2.4.2.7). Catalysed by adenine phosphoribosyltransferase: AAFQ93_04770.
Hypoxanthine <=> Deoxyinosine. Deoxyinosine + Orthophosphate <=> Hypoxanthine + 2-Deoxy-D-ribose 1-phosphate (R02748, EC 2.4.2.1). Catalysed by purine-nucleoside phosphorylase: deoD.
IMP <=> Hypoxanthine. IMP + Diphosphate <=> Hypoxanthine + 5-Phospho-alpha-D-ribose 1-diphosphate (R01132, EC 2.4.2.8). Catalysed by hypoxanthine phosphoribosyltransferase: hpt.
IMP <=> GMP. IMP + Ammonia + NADP+ <=> GMP + NADPH + H+ (R01134, EC 1.7.1.7). Catalysed by GMP reductase: guaC (AAFQ93_07305).
Dimethylallyl diphosphate <=> tRNA containing 6-isopentenyladenosine. Dimethylallyl diphosphate + tRNA adenine <=> Diphosphate + tRNA containing 6-isopentenyladenosine (R01122, EC 2.5.1.75). Catalysed by tRNA dimethylallyltransferase: miaA (AAFQ93_09000).
3-Methyl-2-oxobutanoic acid <=> L-Valine. L-Valine + Pyruvate <=> 3-Methyl-2-oxobutanoic acid + L-Alanine (R01215, EC 2.6.1.66). Catalysed by alanine-synthesizing transaminase: AAFQ93_00655.
2-Oxobutanoate <=> Propanoyl-CoA. 2-Oxobutanoate + CoA <=> Propanoyl-CoA + Formate (R06987, EC 2.3.1.54). Catalysed by formate C-acetyltransferase: pflB.
D-Fructose <=> D-Fructose 6-phosphate. ATP + D-Fructose <=> ADP + D-Fructose 6-phosphate (R00760, EC 2.7.1.4). Catalysed by fructokinase: scrK (AAFQ93_09145).
D-Fructose 1-phosphate <=> D-Fructose 1,6-bisphosphate. ATP + D-Fructose 1-phosphate <=> ADP + D-Fructose 1,6-bisphosphate (R13203, EC 2.7.1.56). Catalysed by 1-phosphofructokinase: pfkB (AAFQ93_08255).
D-Mannose <=> D-Mannose 6-phosphate. Protein N(pi)-phospho-L-histidine + D-Mannose <=> Protein histidine + D-Mannose 6-phosphate (R02630, EC 2.7.1.191). Catalysed by mannose PTS system EIIA component: AAFQ93_01545; mannose PTS system EIIAB component: AAFQ93_03065; mannose PTS system EIIC component: AAFQ93_03060.
alpha-D-Glucose <=> beta-D-Glucose (R01602, EC 5.1.3.3). Catalysed by aldose 1-epimerase: AAFQ93_01530.
beta-D-Glucose <=> beta-D-Glucose 6-phosphate. ATP + beta-D-Glucose <=> ADP + beta-D-Glucose 6-phosphate (R01600, EC 2.7.1.2). Catalysed by glucokinase: AAFQ93_09015.
Cytidine <=> Cytosine. Cytidine + Orthophosphate <=> Cytosine + alpha-D-Ribose 1-phosphate (R02296, EC 2.4.2.2). Catalysed by pyrimidine-nucleoside phosphorylase: AAFQ93_07910.
CMP <=> Cytidine. ATP + Cytidine <=> ADP + CMP (R00513, EC 2.7.1.48). Catalysed by uridine kinase: udk (AAFQ93_06245).
CMP <=> Cytidine. UTP + Cytidine <=> UDP + CMP (R00516). Catalysed by uridine kinase: udk.
CMP <=> Cytidine. GTP + Cytidine <=> GDP + CMP (R00517, EC 2.7.1.48). Catalysed by uridine kinase: udk.
CMP <=> Cytidine. dATP + Cytidine <=> dADP + CMP (R01548). Catalysed by uridine kinase: udk.
CMP <=> Cytidine. dGTP + Cytidine <=> dGDP + CMP (R02091). Catalysed by uridine kinase: udk.
CMP <=> Cytidine. dCTP + Cytidine <=> dCDP + CMP (R02371). Catalysed by uridine kinase: udk.
CMP <=> Cytidine. dUTP + Cytidine <=> dUDP + CMP (R02372). Catalysed by uridine kinase: udk.
CDP <=> CMP. ATP + CMP <=> ADP + CDP (R00512, EC 2.7.4.25). Catalysed by CMP/dCMP kinase: cmk (AAFQ93_05330).
dUDP <=> dUMP. ATP + dUMP <=> ADP + dUDP (R02098, EC 2.7.4.9). Catalysed by dTMP kinase: tmk.
dUMP <=> dCMP. dCMP + H2O <=> dUMP + Ammonia (R01663, EC 3.5.4.12). Catalysed by dCMP deaminase: AAFQ93_08780.
dUTP <=> UTP. UTP + Formate <=> dUTP + CO2 + H2O (R11635, EC 1.1.98.6). Catalysed by ribonucleoside-triphosphate reductase (formate): nrdD.
CTP <=> dCTP. CTP + Formate <=> dCTP + CO2 + H2O (R11636, EC 1.1.98.6). Catalysed by ribonucleoside-triphosphate reductase (formate): nrdD.
L-Serine <=> Dehydroalanine. L-Serine <=> Dehydroalanine + H2O (R00590, EC 4.3.1.17). Catalysed by L-serine dehydratase: sdaAA, sdaAB.
L-Serine <=> 5,10-Methylenetetrahydromethanopterin. L-Serine + 5,6,7,8-Tetrahydromethanopterin <=> 5,10-Methylenetetrahydromethanopterin + Glycine + H2O (R09099, EC 2.1.2.1). Catalysed by glycine hydroxymethyltransferase: glyA.
Hydroxyproline <=> L-1-Pyrroline-3-hydroxy-5-carboxylate. Hydroxyproline + NAD+ <=> L-1-Pyrroline-3-hydroxy-5-carboxylate + NADH + H+ (R03291, EC 1.5.1.2). Catalysed by pyrroline-5-carboxylate reductase: proC.
Hydroxyproline <=> L-1-Pyrroline-3-hydroxy-5-carboxylate. Hydroxyproline + NADP+ <=> L-1-Pyrroline-3-hydroxy-5-carboxylate + NADPH + H+ (R03293, EC 1.5.1.2). Catalysed by pyrroline-5-carboxylate reductase: proC.
UMP <=> Uracil. UMP + Diphosphate <=> Uracil + 5-Phospho-alpha-D-ribose 1-diphosphate (R00966, EC 2.4.2.9). Catalysed by uracil phosphoribosyltransferase: upp (AAFQ93_08775); pyrimidine operon attenuation protein / uracil phosphoribosyltransferase: pyrR (AAFQ93_08320).
UMP <=> Uridine. UTP + Uridine <=> UDP + UMP (R00967). Catalysed by uridine kinase: udk.
UMP <=> Uridine. GTP + Uridine <=> GDP + UMP (R00968, EC 2.7.1.48). Catalysed by uridine kinase: udk.
UMP <=> Uridine. ITP + Uridine <=> IDP + UMP (R00970). Catalysed by uridine kinase: udk.
UMP <=> Uridine. dGTP + Uridine <=> dGDP + UMP (R01880). Catalysed by uridine kinase: udk.
UMP <=> Uridine. dTTP + Uridine <=> dTDP + UMP (R02097). Catalysed by uridine kinase: udk.
UMP <=> Uridine. dCTP + Uridine <=> dCDP + UMP (R02327). Catalysed by uridine kinase: udk.
UMP <=> Uridine. dUTP + Uridine <=> dUDP + UMP (R02332). Catalysed by uridine kinase: udk.
Thiamin diphosphate <=> Thiamin monophosphate. Thiamin diphosphate + H2O <=> Thiamin monophosphate + Orthophosphate (R00615, EC 3.6.1.-). Catalysed by ribosome biogenesis GTPase / thiamine phosphate phosphatase: rsgA.
UDP-N-acetylmuramoyl-L-alanyl-gamma-D-glutamyl-meso-2,6-diaminopimelate <=> UDP-N-acetylmuramoyl-L-alanyl-D-glutamyl-6-carboxy-L-lysyl-D-alanyl-D-alanine. ATP + UDP-N-acetylmuramoyl-L-alanyl-gamma-D-glutamyl-meso-2,6-diaminopimelate + D-Alanyl-D-alanine <=> ADP + Orthophosphate + UDP-N-acetylmuramoyl-L-alanyl-D-glutamyl-6-carboxy-L-lysyl-D-alanyl-D-alanine (R04617, EC 6.3.2.10). Catalysed by UDP-N-acetylmuramoyl-tripeptide--D-alanyl-D-alanine ligase: murF (AAFQ93_00370).
UDP-N-acetylmuramoyl-L-alanyl-D-glutamyl-6-carboxy-L-lysyl-D-alanyl-D-alanine <=> Undecaprenyl-diphospho-N-acetylmuramoyl-L-alanyl-D-glutamyl-meso-2,6-diaminopimeloyl-D-alanyl-D-alanine. UDP-N-acetylmuramoyl-L-alanyl-D-glutamyl-6-carboxy-L-lysyl-D-alanyl-D-alanine + di-trans,poly-cis-Undecaprenyl phosphate <=> UMP + Undecaprenyl-diphospho-N-acetylmuramoyl-L-alanyl-D-glutamyl-meso-2,6-diaminopimeloyl-D-alanyl-D-alanine (R05630, EC 2.7.8.13). Catalysed by phospho-N-acetylmuramoyl-pentapeptide-transferase: mraY (AAFQ93_03730).
Nicotinate D-ribonucleoside <=> Nicotinate. Nicotinate D-ribonucleoside + Orthophosphate <=> Nicotinate + alpha-D-Ribose 1-phosphate + H+ (R02295, EC 2.4.2.1). Catalysed by purine-nucleoside phosphorylase: deoD.
dGDP <=> dGTP. dGTP + Pyruvate <=> dGDP + Phosphoenolpyruvate (R01858, EC 2.7.1.40). Catalysed by pyruvate kinase: pyk.
dGDP <=> dGMP. ATP + dGMP <=> ADP + dGDP (R02090, EC 2.7.4.8). Catalysed by guanylate kinase: gmk.
dCDP <=> dCMP. ATP + dCMP <=> ADP + dCDP (R01665, EC 2.7.4.25). Catalysed by CMP/dCMP kinase: cmk.
L-Alanine <=> Pyruvate. L-Alanine + NAD+ + H2O <=> Pyruvate + Ammonia + NADH + H+ (R00396, EC 1.4.1.1). Catalysed by alanine dehydrogenase: ald (AAFQ93_07660).
L-Alanine <=> D-Alanine (R00401, EC 5.1.1.1). Catalysed by alanine racemase: alr (AAFQ93_03490).
L-Citrulline <=> L-Arginine. L-Arginine + H2O <=> L-Citrulline + Ammonia (R00552, EC 3.5.3.6). Catalysed by arginine deiminase: arcA (AAFQ93_04140).
Indole <=> L-Tryptophan. L-Serine + Indole <=> L-Tryptophan + H2O (R00674, EC 4.2.1.20). Catalysed by tryptophan synthase alpha chain: trpA; tryptophan synthase beta chain: trpB.
Pyridoxamine phosphate <=> Pyridoxamine. ATP + Pyridoxamine <=> ADP + Pyridoxamine phosphate (R02493, EC 2.7.1.35). Catalysed by pyridoxine kinase: AAFQ93_09350.
O-Phospho-L-serine <=> L-Cysteine. O-Phospho-L-serine + Hydrogen sulfide <=> L-Cysteine + Orthophosphate (R07274, EC 2.5.1.47). Catalysed by cysteine synthase: cysK.
Thymine <=> Thymidine. Thymidine + Orthophosphate <=> Thymine + 2-Deoxy-D-ribose 1-phosphate (R01570, EC 2.4.2.2). Catalysed by pyrimidine-nucleoside phosphorylase: AAFQ93_07910.
Biotin <=> Biotinyl-5'-AMP. ATP + Biotin <=> Diphosphate + Biotinyl-5'-AMP (R01074, EC 6.3.4.15). Catalysed by BirA family transcriptional regulator, biotin operon repressor / biotin---[acetyl-CoA-carboxylase] ligase: birA (AAFQ93_04575).
Biotinyl-5'-AMP <=> Holo-[carboxylase]. Biotinyl-5'-AMP + Apo-[carboxylase] <=> AMP + Holo-[carboxylase] (R05145, EC 6.3.4.15). Catalysed by BirA family transcriptional regulator, biotin operon repressor / biotin---[acetyl-CoA-carboxylase] ligase: birA.
Starch <=> Dextrin. Starch <=> Dextrin + Maltose (R02112, EC 3.2.1.133). Catalysed by cyclomaltodextrinase / maltogenic alpha-amylase / neopullulanase: AAFQ93_08945.
Cyclomaltodextrin <=> Maltodextrin. Cyclomaltodextrin + H2O <=> Maltodextrin (R03122, EC 3.2.1.54). Catalysed by cyclomaltodextrinase / maltogenic alpha-amylase / neopullulanase: AAFQ93_08945.
Maltodextrin <=> Maltose. Maltodextrin + H2O <=> Maltose (R11262, EC 3.2.1.133). Catalysed by cyclomaltodextrinase / maltogenic alpha-amylase / neopullulanase: AAFQ93_08945.
Maltose <=> D-Glucose. Amylose + n D-Glucose <=> n Maltose (R05196, EC 2.4.1.25). Catalysed by 4-alpha-glucanotransferase: malQ.
(GalNAc)2 (GlcA)1 (S)2 <=> DWA-2. G12336 + H2O <=> DWA-2 + N-Acetylgalactosamine 4-sulfate (R07825, EC 3.2.1.35). Catalysed by hyaluronoglucosaminidase: AAFQ93_08230.
Propanoate <=> Propanoyl phosphate. ATP + Propanoate <=> ADP + Propanoyl phosphate (R01353, EC 2.7.2.1). Catalysed by acetate kinase: AAFQ93_04570.
D-Tagatose 6-phosphate <=> D-Tagatose 1,6-bisphosphate. D-Tagatose 6-phosphate + ATP <=> D-Tagatose 1,6-bisphosphate + ADP (R03236, EC 2.7.1.11). Catalysed by 6-phosphofructokinase 1: pfkA.
D-Tagatose 1,6-bisphosphate <=> D-Glyceraldehyde 3-phosphate. D-Tagatose 1,6-bisphosphate <=> Glycerone phosphate + D-Glyceraldehyde 3-phosphate (R01069, EC 4.1.2.40). Catalysed by tagatose 1,6-diphosphate aldolase: lacD (AAFQ93_01535), lacD (AAFQ93_07140).
D-Tagatose 6-phosphate <=> D-Tagatose 1,6-bisphosphate. CTP + D-Tagatose 6-phosphate <=> CDP + D-Tagatose 1,6-bisphosphate (R03237, EC 2.7.1.11). Catalysed by 6-phosphofructokinase 1: pfkA.
D-Tagatose 6-phosphate <=> D-Tagatose 1,6-bisphosphate. UTP + D-Tagatose 6-phosphate <=> UDP + D-Tagatose 1,6-bisphosphate (R03238, EC 2.7.1.11). Catalysed by 6-phosphofructokinase 1: pfkA.
D-Tagatose 6-phosphate <=> D-Tagatose 1,6-bisphosphate. ITP + D-Tagatose 6-phosphate <=> IDP + D-Tagatose 1,6-bisphosphate (R03239, EC 2.7.1.11). Catalysed by 6-phosphofructokinase 1: pfkA.
Agmatine <=> N-Carbamoylputrescine. Agmatine + H2O <=> N-Carbamoylputrescine + Ammonia (R01416, EC 3.5.3.12). Catalysed by agmatine deiminase: aguA (AAFQ93_06770).
N-Carbamoylputrescine <=> Putrescine. N-Carbamoylputrescine + H2O <=> Putrescine + CO2 + Ammonia (R01152, EC 3.5.1.53). Catalysed by N-carbamoylputrescine amidase: aguB (AAFQ93_06765).
N1-[(S)-3-amino-3-carboxypropyl]agmatine <=> N1-(3-Aminopropyl)agmatine. N1-[(S)-3-amino-3-carboxypropyl]agmatine <=> N1-(3-Aminopropyl)agmatine + CO2 (R13284, EC 4.1.1.127). Catalysed by carboxyaminopropylagmatine decarboxylase: nspC (AAFQ93_06775).
3,4-Dihydroxymandelaldehyde <=> 3,4-Dihydroxyphenylethyleneglycol. 3,4-Dihydroxyphenylethyleneglycol + NAD+ <=> 3,4-Dihydroxymandelaldehyde + NADH + H+ (R04880, EC 1.1.1.1). Catalysed by acetaldehyde dehydrogenase / alcohol dehydrogenase: adhE; alcohol dehydrogenase, propanol-preferring: adhP.
Lactose <=> alpha-D-Glucose + D-Galactose. Lactose + H2O <=> alpha-D-Glucose + D-Galactose (R01678, EC 3.2.1.23). Catalysed by beta-galactosidase: bgaA (AAFQ93_08925).
Lactose 6'-phosphate <=> D-Galactose 6-phosphate. Lactose 6'-phosphate + H2O <=> beta-D-Glucose + D-Galactose 6-phosphate (R03256, EC 3.2.1.85). Catalysed by 6-phospho-beta-galactosidase: lacG (AAFQ93_07120).
D-Galactose 6-phosphate <=> D-Tagatose 6-phosphate (R03240, EC 5.3.1.26). Catalysed by galactose-6-phosphate isomerase: lacB (AAFQ93_07150), lacA (AAFQ93_07155).
sn-Glycerol 3-phosphate <=> 1-Acyl-sn-glycerol 3-phosphate. Acyl phosphate + sn-Glycerol 3-phosphate <=> 1-Acyl-sn-glycerol 3-phosphate + Orthophosphate (R12241, EC 2.3.1.275). Catalysed by acyl phosphate:glycerol-3-phosphate acyltransferase: plsY (AAFQ93_07870).
1,2-Diacyl-sn-glycerol <=> 1,2-Diacyl-3-alpha-D-glucosyl-sn-glycerol. UDP-glucose + 1,2-Diacyl-sn-glycerol <=> UDP + 1,2-Diacyl-3-alpha-D-glucosyl-sn-glycerol (R10850, EC 2.4.1.337). Catalysed by 1,2-diacylglycerol 3-alpha-glucosyltransferase: AAFQ93_05995.
N-Acetyl-D-glucosamine 6-phosphate <=> D-Glucosamine 6-phosphate. N-Acetyl-D-glucosamine 6-phosphate + H2O <=> D-Glucosamine 6-phosphate + Acetate (R02059, EC 3.5.1.25). Catalysed by N-acetylglucosamine-6-phosphate deacetylase: nagA (AAFQ93_00735).
N-Acetyl-D-glucosamine 6-phosphate <=> N-Acetyl-D-mannosamine 6-phosphate (R02087, EC 5.1.3.9). Catalysed by N-acylglucosamine-6-phosphate 2-epimerase: AAFQ93_00435.
CDP-diacylglycerol <=> Phosphatidylglycerophosphate. CDP-diacylglycerol + sn-Glycerol 3-phosphate <=> CMP + Phosphatidylglycerophosphate (R01801, EC 2.7.8.5). Catalysed by CDP-diacylglycerol---glycerol-3-phosphate 3-phosphatidyltransferase: pgsA (AAFQ93_02010).
Cardiolipin <=> Phosphatidylglycerol. 2 Phosphatidylglycerol <=> Cardiolipin + Glycerol (R07390, EC 2.7.8.-). Catalysed by cardiolipin synthase A/B: cls (AAFQ93_02705).
D-Glucose 6-phosphate <=> D-Glucose. ATP + D-Glucose <=> ADP + D-Glucose 6-phosphate (R00299, EC 2.7.1.2). Catalysed by glucokinase: AAFQ93_09015.
Lactosylceramide <=> Glucosylceramide. Lactosylceramide + H2O <=> Glucosylceramide + D-Galactose (R03355, EC 3.2.1.23). Catalysed by beta-galactosidase: bgaA.
Glutathione disulfide <=> Glutathione. 2 Glutathione + NADP+ <=> Glutathione disulfide + NADPH + H+ (R00115, EC 1.8.1.7). Catalysed by glutathione reductase (NADPH): gor (AAFQ93_08085).
L-Asparagine <=> L-Aspartate. ATP + L-Aspartate + Ammonia <=> AMP + Diphosphate + L-Asparagine (R00483, EC 6.3.1.1). Catalysed by aspartate--ammonia ligase: asnA (AAFQ93_00530).
Ethanol <=> Acetaldehyde. Ethanol + NAD+ <=> Acetaldehyde + NADH + H+ (R00754, EC 1.1.1.1). Catalysed by acetaldehyde dehydrogenase / alcohol dehydrogenase: adhE; alcohol dehydrogenase, propanol-preferring: adhP.
Butanal <=> Butanoyl-CoA. Butanal + CoA + NAD+ <=> Butanoyl-CoA + NADH + H+ (R01172, EC 1.2.1.10). Catalysed by acetaldehyde dehydrogenase / alcohol dehydrogenase: adhE.
O-Acetyl-L-homoserine <=> L-Homoserine. Acetyl-CoA + L-Homoserine <=> CoA + O-Acetyl-L-homoserine (R01776, EC 2.3.1.31). Catalysed by homoserine O-succinyltransferase/O-acetyltransferase: metA.
Nicotinamide-beta-riboside <=> Nicotinamide. Nicotinamide-beta-riboside + Orthophosphate <=> Nicotinamide + alpha-D-Ribose 1-phosphate (R02294, EC 2.4.2.1). Catalysed by purine-nucleoside phosphorylase: deoD.
Deoxyuridine <=> Uracil. Deoxyuridine + Orthophosphate <=> Uracil + 2-Deoxy-D-ribose 1-phosphate (R02484, EC 2.4.2.2, 2.4.2.1). Catalysed by pyrimidine-nucleoside phosphorylase: AAFQ93_07910; purine-nucleoside phosphorylase: deoD.
2-Deoxy-D-ribose 5-phosphate <=> D-Glyceraldehyde 3-phosphate. 2-Deoxy-D-ribose 5-phosphate <=> D-Glyceraldehyde 3-phosphate + Acetaldehyde (R01066, EC 4.1.2.4). Catalysed by deoxyribose-phosphate aldolase: deoC (AAFQ93_07905).
3-Oxoacyl-[acyl-carrier protein] <=> (3R)-3-Hydroxyacyl-[acyl-carrier protein]. (3R)-3-Hydroxyacyl-[acyl-carrier protein] + NADP+ <=> 3-Oxoacyl-[acyl-carrier protein] + NADPH + H+ (R02767, EC 1.1.1.100). Catalysed by 3-oxoacyl-[acyl-carrier protein] reductase: AAFQ93_08050.
(3R)-3-Hydroxyacyl-[acyl-carrier protein] <=> trans-2,3-Dehydroacyl-[acyl-carrier protein]. (3R)-3-Hydroxyacyl-[acyl-carrier protein] <=> trans-2,3-Dehydroacyl-[acyl-carrier protein] + H2O (R10208, EC 4.2.1.59). Catalysed by 3-hydroxyacyl-[acyl-carrier-protein] dehydratase: fabZ.
UDP-N-acetylmuramoyl-L-alanine <=> UDP-N-acetylmuramoyl-L-alanyl-D-glutamate. ATP + UDP-N-acetylmuramoyl-L-alanine + D-Glutamate <=> ADP + Orthophosphate + UDP-N-acetylmuramoyl-L-alanyl-D-glutamate (R02783, EC 6.3.2.9). Catalysed by UDP-N-acetylmuramoylalanine--D-glutamate ligase: murD (AAFQ93_08895).
UDP-N-acetylmuramoyl-L-alanyl-gamma-D-glutamyl-L-lysine <=> UDPMurNAc(oyl-L-Ala-D-gamma-Glu-L-Lys-D-Ala-D-Ala). ATP + UDP-N-acetylmuramoyl-L-alanyl-gamma-D-glutamyl-L-lysine + D-Alanyl-D-alanine <=> ADP + Orthophosphate + UDPMurNAc(oyl-L-Ala-D-gamma-Glu-L-Lys-D-Ala-D-Ala) (R04573, EC 6.3.2.10). Catalysed by UDP-N-acetylmuramoyl-tripeptide--D-alanyl-D-alanine ligase: murF.
UDPMurNAc(oyl-L-Ala-D-gamma-Glu-L-Lys-D-Ala-D-Ala) <=> MurAc(oyl-L-Ala-D-gamma-Glu-L-Lys-D-Ala-D-Ala)-diphospho-undecaprenol. UDPMurNAc(oyl-L-Ala-D-gamma-Glu-L-Lys-D-Ala-D-Ala) + di-trans,poly-cis-Undecaprenyl phosphate <=> UMP + MurAc(oyl-L-Ala-D-gamma-Glu-L-Lys-D-Ala-D-Ala)-diphospho-undecaprenol (R05629, EC 2.7.8.13). Catalysed by phospho-N-acetylmuramoyl-pentapeptide-transferase: mraY.
Undecaprenyl-diphospho-N-acetylmuramoyl-(N-acetylglucosamine)-L-alanyl-gamma-D-glutamyl-L-lysyl-D-alanyl-D-alanine <=> Undecaprenyl-diphospho-N-acetylmuramoyl-(N-acetylglucosamine)-L-alanyl-D-isoglutaminyl-L-lysyl-D-alanyl-D-alanine. ATP + Undecaprenyl-diphospho-N-acetylmuramoyl-(N-acetylglucosamine)-L-alanyl-gamma-D-glutamyl-L-lysyl-D-alanyl-D-alanine + Ammonia <=> ADP + Orthophosphate + Undecaprenyl-diphospho-N-acetylmuramoyl-(N-acetylglucosamine)-L-alanyl-D-isoglutaminyl-L-lysyl-D-alanyl-D-alanine (R05030, EC 6.3.5.13). Catalysed by lipid II isoglutaminyl synthase (glutamine-hydrolysing): gatD (AAFQ93_08570); lipid II isoglutaminyl synthase (glutamine-hydrolysing): murT (AAFQ93_08565).
Pantetheine <=> Pantetheine 4'-phosphate. ATP + Pantetheine <=> ADP + Pantetheine 4'-phosphate (R02971, EC 2.7.1.33). Catalysed by type I pantothenate kinase: coaA.
UDP-N-acetylmuramoyl-L-alanine <=> UDP-N-acetylmuramate. ATP + UDP-N-acetylmuramate + L-Alanine <=> ADP + Orthophosphate + UDP-N-acetylmuramoyl-L-alanine (R03193, EC 6.3.2.8). Catalysed by UDP-N-acetylmuramate--alanine ligase: murC (AAFQ93_08640).
Carbamate <=> Carbamoyl phosphate. ATP + Carbamate <=> ADP + Carbamoyl phosphate (R01395, EC 6.3.5.5). Catalysed by carbamoyl-phosphate synthase large subunit: carB.
Glutaminyl-tRNA <=> L-Glutamyl-tRNA(Gln). Glutaminyl-tRNA + L-Glutamate + Orthophosphate + ADP <=> L-Glutamyl-tRNA(Gln) + L-Glutamine + ATP + H2O (R03905, EC 6.3.5.7). Catalysed by aspartyl-tRNA(Asn)/glutamyl-tRNA(Gln) amidotransferase subunit A: gatA (AAFQ93_04095); aspartyl-tRNA(Asn)/glutamyl-tRNA(Gln) amidotransferase subunit B: gatB (AAFQ93_04090); aspartyl-tRNA(Asn)/glutamyl-tRNA(Gln) amidotransferase subunit C: gatC (AAFQ93_04100).
L-Glutamyl-tRNA(Gln) <=> L-Glutamate. ATP + L-Glutamate + tRNA(Gln) <=> AMP + Diphosphate + L-Glutamyl-tRNA(Gln) (R03651, EC 6.1.1.24). Catalysed by nondiscriminating glutamyl-tRNA synthetase: gltX.
Selenohomocysteine <=> L-Selenomethionine. Selenohomocysteine + 5-Methyltetrahydropteroyltri-L-glutamate <=> L-Selenomethionine + Tetrahydropteroyltri-L-glutamate (R09365, EC 2.1.1.14). Catalysed by 5-methyltetrahydropteroyltriglutamate--homocysteine methyltransferase: metE.
L-Selenomethionine <=> Selenomethionyl-tRNA(Met). ATP + L-Selenomethionine + tRNA(Met) <=> AMP + Diphosphate + Selenomethionyl-tRNA(Met) (R04773, EC 6.1.1.10). Catalysed by methionyl-tRNA synthetase: metG (AAFQ93_08065).
trans-3-Chloroallyl aldehyde <=> trans-3-Chloro-2-propene-1-ol. trans-3-Chloro-2-propene-1-ol + NAD+ <=> trans-3-Chloroallyl aldehyde + NADH + H+ (R05233, EC 1.1.1.1). Catalysed by acetaldehyde dehydrogenase / alcohol dehydrogenase: adhE; alcohol dehydrogenase, propanol-preferring: adhP.
cis-3-Chloroallyl aldehyde <=> cis-3-Chloro-2-propene-1-ol. cis-3-Chloro-2-propene-1-ol + NAD+ <=> cis-3-Chloroallyl aldehyde + NADH + H+ (R05234, EC 1.1.1.1). Catalysed by acetaldehyde dehydrogenase / alcohol dehydrogenase: adhE; alcohol dehydrogenase, propanol-preferring: adhP.
L-Allothreonine <=> L-2-Amino-3-oxobutanoic acid. L-Allothreonine + NADP+ <=> L-2-Amino-3-oxobutanoic acid + NADPH + H+ (R10851, EC 1.1.1.381). Catalysed by 3-hydroxy acid dehydrogenase / malonic semialdehyde reductase: AAFQ93_03905.
(S)-2-Aminobutanoate <=> 2-Oxobutanoate. (S)-2-Aminobutanoate + 2-Oxoglutarate <=> 2-Oxobutanoate + L-Glutamate (R10991, EC 2.6.1.42). Catalysed by branched-chain amino acid aminotransferase: AAFQ93_07830.
Acyl-[acyl-carrier protein] <=> Acyl phosphate. Acyl-[acyl-carrier protein] + Orthophosphate <=> Acyl phosphate + Acyl-carrier protein (R12240, EC 2.3.1.274). Catalysed by phosphate acyltransferase: plsX (AAFQ93_01695).
Acyl-[acyl-carrier protein] + Malonyl-[acyl-carrier protein] <=> 3-Oxoacyl-[acyl-carrier protein] + CO2 + Acyl-carrier protein (R02768, EC 2.3.1.179). Catalysed by 3-oxoacyl-[acyl-carrier-protein] synthase II: fabF.

## Other genes on the map
pbp2b (AAFQ93_00385): penicillin-binding protein 2B [K00687]
atpB (AAFQ93_07625): F-type H+-transporting ATPase subunit a [K02108]
atpF (AAFQ93_07620): F-type H+-transporting ATPase subunit b [K02109]
AAFQ93_07630: F0F1 ATP synthase subunit C [K02110]
atpA (AAFQ93_07610): F-type H+/Na+-transporting ATPase subunit alpha [K02111; EC 7.1.2.2, 7.2.2.1]
atpD (AAFQ93_07600): F-type H+/Na+-transporting ATPase subunit beta [K02112; EC 7.1.2.2, 7.2.2.1]
AAFQ93_07605: F0F1 ATP synthase subunit gamma [K02115]
pbp1b (AAFQ93_02855): penicillin-binding protein 1B [K03693]
pbp1a (AAFQ93_04275): penicillin-binding protein 1A [K05366; EC 2.4.99.28, 3.4.16.4]
pbp3 (AAFQ93_07740): serine-type D-Ala-D-Ala carboxypeptidase (penicillin-binding protein 5/6) [K07258; EC 3.4.16.4]
ldcB (AAFQ93_04515): zinc D-Ala-D-Ala carboxypeptidase [K07260; EC 3.4.17.14]
pbp2X (AAFQ93_03725): penicillin-binding protein 2X [K12556]

## Modules complete in this genome
Valine/isoleucine biosynthesis, pyruvate => valine / 2-oxobutanoate => isoleucine (M00019)
Cysteine biosynthesis, serine => cysteine (M00021)
Tryptophan biosynthesis, chorismate => tryptophan (M00023)
C10-C20 isoprenoid biosynthesis, bacteria (M00364)
De novo purine biosynthesis, PRPP + glutamine => IMP (M00048)
Glycolysis, core module involving three-carbon compounds (M00002)
Glycolysis (Embden-Meyerhof pathway), glucose => pyruvate (M00001)
Proline biosynthesis, glutamate => proline (M00015)
Coenzyme A biosynthesis, pantothenate => CoA (M00120)
UDP-Glc biosynthesis, Glc => UDP-Glc (M00549)
Ascorbate degradation, ascorbate => D-xylulose-5P (M00550)
Galactose degradation, Leloir pathway, galactose => alpha-D-glucose-1P (M00632)
Isoleucine biosynthesis, threonine => 2-oxobutanoate => isoleucine (M00570)
F-type ATPase, prokaryotes and chloroplasts (M00157)
Phosphate acetyltransferase-acetate kinase pathway, acetyl-CoA => acetate (M00579)
Leucine biosynthesis, 2-oxoisovalerate => 2-oxoisocaproate (M00432)
Fatty acid biosynthesis, elongation (M00083)
Glycogen degradation, glycogen => glucose-6P (M00855)
dTDP-L-Rha biosynthesis, Glc-1P => dTDP-L-Rha (M00793)
Glycogen biosynthesis, glucose-1P => glycogen/starch (M00854)
UDP-GlcNAc biosynthesis, prokaryotes, Fru-6P => UDP-GlcNAc (M00909)
Pyridoxal phosphate biosynthesis, R5P + glyceraldehyde-3P + glutamine => pyridoxal-P (M00916)
UDP-MurNAc biosynthesis, Fru-6P => UDP-MurNAc (M00995)
UDP-D-FucNAc4N biosynthesis, UDP-GlcNAc => UDP-D-FucNAc4N (M01037)
PreQ1 biosynthesis, GTP => 7-Aminomethyl-7-deazaguanine (M00988)
